C5-Branched dibasic acid metabolism in Shewanella baltica (strain OS185)
Subsystem of Path2Models BMID000000141705, a genome-scale metabolic model of Shewanella baltica (strain OS185). It holds 5 reactions and 13 genes.
The model assigns no subsystems; reactions are grouped by the KEGG pathway of their KEGG reaction, so a group may be only a fragment of its pathway. Arrows are two-way because the pipeline did not curate directions.

1. R03898, EC 4.2.1.35
   H2O + citraconate(2-) <-> D-erythro-3-methylmalate(2-)  (intracellular)
   Genes: Shew185_0387 or Shew185_0388
   KEGG R03898

2. (2R,3S)-3-methylmalate:NAD+ oxidoreductase, EC 1.1.1.85, 1.1.1.n5
   NADH(2-) + CO(2) + 2-oxobutanoate <-> D-erythro-3-methylmalate(2-) + NAD(+)  (intracellular)
   Genes: Shew185_0386
   KEGG R00994

3. (R)-2-Methylmalate hydro-lyase, EC 4.2.1.35
   H2O + citraconate(2-) <-> D-citramalate(2-)  (intracellular)
   Genes: Shew185_0387 or Shew185_0388
   KEGG R03896

4. pyruvate:pyruvate acetaldehydetransferase (decarboxylating), EC 2.2.1.6, 4.1.3.18
   H(+) + 2 pyruvate <-> CO(2) + 2-acetyllactate  (intracellular)
   Genes: Shew185_2374 or Shew185_2375 or Shew185_4008 or Shew185_4009 or MetaCyc_GJ99_2437_MONOMER or MetaCyc_GJ99_2438_MONOMER or MetaCyc_GJ99_4140_MONOMER or MetaCyc_GJ99_4141_MONOMER
   KEGG R00006, R00226

5. Itaconate:CoA ligase (ADP-forming), EC 6.2.1.5
   CoA + itaconate(2-) + ATP <-> itaconyl-CoA(5-) + ADP + phosphate  (intracellular)
   Genes: Shew185_2505 or Shew185_2506
   KEGG R02404

Genes: Shew185_0387, Shew185_0388, Shew185_0386, Shew185_2374, Shew185_2375, Shew185_4008, Shew185_4009, MetaCyc_GJ99_2437_MONOMER, MetaCyc_GJ99_2438_MONOMER, MetaCyc_GJ99_4140_MONOMER, MetaCyc_GJ99_4141_MONOMER, Shew185_2505, Shew185_2506